Model Exported from COBRA Toolbox (emilpaulitz/PCM): terpenoid backbone biosynthesis, MEP/DOXP pathway
Organism: Arabidopsis thaliana
6 reactions and 4 genes.

- Nicotinamide adenine dinucleotide phosphate + 2-C-Methyl-D-erythritol_4-phosphate <-> Nicotinamide adenine dinucleotide phosphate - reduced + H+, proton + 1-Deoxy-D-xylulose_5-phosphate in the chloroplast. 1-deoxy-D-xylulose-5-phosphate_isomeroreductase (EC 1.1.1.267), no gene assigned.
- Pyruvate + H+, proton + Glyceraldehyde 3-phosphate -> CO2, carbon dioxide + 1-Deoxy-D-xylulose_5-phosphate in the chloroplast. 1-deoxy-D-xylulose-5-phosphate_synthase (EC 2.2.1.7), encoded by EPI10_021409 or lcl_SMMG02000003.1_prot_KAA3481009.1_2410.
- Cytidine triphosphate + H+, proton + 2-C-Methyl-D-erythritol_4-phosphate <-> Diphosphate, Pyrophosphate + 4-Cytidine_5-diphospho-2-C-methyl-D-erythritol in the chloroplast. 2-C-methyl-D-erythritol 4-phosphate cytidylyltransferase (EC 2.7.7.60), no gene assigned.
- Adenosine 5-triphosphate + 4-Cytidine_5-diphospho-2-C-methyl-D-erythritol -> Adenosine 5-diphosphate + H+, proton + 2-Phospho-4-cytidine_5-diphospho-2-C-methyl-D-erythritol in the chloroplast. CDP-ME_kinase (EC 2.7.1.148), encoded by EPI10_013488.
- H+, proton + 2 Reduced ferredoxin + 2-C-Methyl-D-erythritol 2 4-cyclodiphosphate -> H2O, water + 2 Oxidized ferredoxin + [PR0101] 1-Hydroxy-2-methyl-2-butenyl_4-diphosphate in the chloroplast. (E)-4-hydroxy-3-methylbut-2-enyl-diphosphate synthase (EC 1.17.7.1), encoded by lcl_SMMG02000006.1_prot_KAA3468804.1_649.
- [PR0101] Isopentenyl_diphosphate + Dimethylallyl_diphosphate -> Diphosphate, Pyrophosphate + Geranyl_diphosphate in the chloroplast. dimethylallyltranstransferase_d0 (EC 2.5.1.1), no gene assigned.